Nitrogen metabolism in Ruminococcus sp. A254.MGS-254 & CAG:254 (metagenomic species pangenome msp_0178)
Subsystem of Gut microbiome atlas model msp_0178, a genome-scale metabolic model of Ruminococcus sp. A254.MGS-254 & CAG:254 (metagenomic species pangenome msp_0178). It holds 3 reactions.
The model file names no subsystems; reactions are grouped by the subsystem or pathway that their identifiers have in BiGG, VMH, KEGG or MetaCyc, so a group may be only a fragment of its pathway.

1. Ammonia:(acceptor) oxidoreductase (rxn00109), EC 1.7.1.10, 1.7.99.1
   NADH + 2 H+ + Hydroxylamine → H2O + NAD + NH3  (cytosol)

2. Nitrile aminohydrolase (rxn00388), EC 3.5.5.1, 3.5.5.2, 3.5.5.5, 3.5.5.7
   2 H2O + R-CN ⇌ NH3 + Carboxylic acid  (cytosol)

3. ATP:carbamate phosphotransferase (rxn01016), EC 2.7.2.2
   ADP + Carbamoylphosphate → ATP + H+ + Carbamate  (cytosol)